One subsystem of 2702.328 (emmamglass/bacterialvaginosis_interactions), a genome-scale metabolic model of Gardnerella vaginalis: 13 reactions and 18 genes.
The model file names no subsystems; reactions are grouped by the subsystem or pathway that their identifiers have in BiGG, VMH, KEGG or MetaCyc, so a group may be only a fragment of its pathway.
The model names genes by KEGG entries, such as gwc:GWCH70_0704. These are probably homologs, not this organism's own genes.

1. R06088, EC 3.2.1.20, 3.2.1.26, 3.2.1.48
   H2O + Sucrose <=> ALPHA-D-GLUCOSE + FRUCTOSE  (cytosol)
   Genes: gwc:GWCH70_0704 or bfr:BF1397 or ane:AN27039_2097

2. maltose glucohydrolase, EC 3.2.1.20
   Maltose + H2O <=> 2 ALPHA-D-GLUCOSE  (cytosol)
   Genes: gwc:GWCH70_0704 or bfr:BF1397 or ane:AN27039_2097

3. Maltose:phosphate 1-beta-D-glucosyltransferase, EC 2.4.1.8
   beta-D-Glucose 1-phosphate + ALPHA-D-GLUCOSE => Phosphate + Maltose  (cytosol)
   Genes: cale:FDN13_04460

4. Maltose alpha-D-glucosylmutase, EC 5.4.99.16
   Maltose <=> TRHL  (cytosol)
   Genes: gvh:HMPREF9231_1307

5. Isomaltose 6-alpha-D-glucanohydrolase, EC 3.2.1.10
   Brachiose + H2O <=> beta-D-Glucose + ALPHA-D-GLUCOSE  (cytosol)
   Genes: gvg:HMPREF0421_20204

6. Cellobiose Glucohydrolase, EC 3.2.1.21
   CELB + H2O <=> 2 beta-D-Glucose  (cytosol)
   Genes: noa:BKM31_32915 or now:GBF35_11770

7. 1,4-beta-D-Glucan glucohydrolase, EC 3.2.1.74
   H2O + Cellopentaose <=> Cellotetraose + ALPHA-D-GLUCOSE  (cytosol)

8. Hexokinase, EC 2.7.1.1, 2.7.1.4
   FRUCTOSE + ATP <=> ADP + H+ + 6-O-phosphonato-beta-D-fructofuranose  (cytosol)
   Genes: gvh:HMPREF9231_0350

9. 1,4-alpha-D-Glucan:orthophosphate alpha-D-glucosyltransferase, EC 2.4.1.1
   Amylose + Glucose-1-phosphate <=> Starch + Phosphate  (cytosol)
   Genes: gvg:HMPREF0421_21227 or gvh:HMPREF9231_1311 or ppac:PAP_09225 or gvh:HMPREF9231_0024 or gvh:HMPREF9231_0237 or gvg:HMPREF0421_20237

10. D-Glucoside glucohydrolase, EC 3.2.1.21
   D-Glucoside + H2O <=> ROH + D-Glucose  (cytosol)
   Genes: noa:BKM31_32915 or now:GBF35_11770

11. 1,4-beta-D-Glucan glucohydrolase, EC 3.2.1.74
   Cellohexaose + H2O <=> Cellopentaose + D-Glucose  (cytosol)

12. 1,4-beta-D-Glucan glucohydrolase, EC 3.2.1.74
   Celloheptaose + H2O <=> Cellohexaose + D-Glucose  (cytosol)

13. beta-D-Glucose 1-phosphate 1,6-phosphomutase, EC 5.4.2.6
   beta-D-Glucose 1-phosphate <=> beta-D-Glucose 6-phosphate  (cytosol)
   Genes: aarg:Aargi30884_05980 or mbu:Mbur_1556 or gvg:HMPREF0421_21248

Genes: gvh:HMPREF9231_0350, gwc:GWCH70_0704, bfr:BF1397, ane:AN27039_2097, gvg:HMPREF0421_21227, gvh:HMPREF9231_1311, ppac:PAP_09225, gvh:HMPREF9231_0024, gvh:HMPREF9231_0237, gvg:HMPREF0421_20237, noa:BKM31_32915, now:GBF35_11770, aarg:Aargi30884_05980, mbu:Mbur_1556, gvg:HMPREF0421_21248, gvh:HMPREF9231_1307, cale:FDN13_04460, gvg:HMPREF0421_20204

Subsystem: Starch and sucrose metabolism